Pentose phosphate pathway in Corynebacterium diphtheriae (strain PW8)
Subsystem of Path2Models BMID000000141292, a genome-scale metabolic model of Corynebacterium diphtheriae (strain PW8). It holds 23 reactions and 36 genes.
The model assigns no subsystems; reactions are grouped by the KEGG pathway of their KEGG reaction, so a group may be only a fragment of its pathway. Arrows are two-way because the pipeline did not curate directions.

1. D-fructose-1,6-bisphosphate D-glyceraldehyde-3-phosphate-lyase (glycerone-phosphate-forming), EC 4.1.2.13
   D-fructofuranose 1,6-bisphosphate(4-) <=> D-glyceraldehyde 3-phosphate + glycerone phosphate  (intracellular)
   Genes: CDPW8_2050 or MetaCyc_GHZP_2096_MONOMER

2. 2-deoxy-D-ribose-5-phosphate acetaldehyde-lyase (D-glyceraldehyde-3-phosphate-forming), EC 4.1.2.4
   D-glyceraldehyde 3-phosphate + acetaldehyde <=> 2-deoxy-D-ribofuranose 5-phosphate(2-)  (intracellular)
   Genes: CDPW8_0288 or MetaCyc_GHZP_292_MONOMER

3. R02750, EC 2.7.1.15
   H(+) + 2-deoxy-D-ribofuranose 5-phosphate(2-) + ADP <=> ATP + Deoxyribose  (intracellular)
   Genes: CDPW8_0655

4. 2-deoxy-D-ribose 1-phosphate 1,5-phosphomutase, EC 5.4.2.7
   2-deoxy-alpha-D-ribose 1-phosphate(2-) <=> 2-deoxy-D-ribofuranose 5-phosphate(2-)  (intracellular)
   Genes: MetaCyc_GHZP_293_MONOMER

5. Sedoheptulose-7-phosphate:D-glyceraldehyde-3-phosphate glycolaldehyde transferase, EC 2.2.1.1
   sedoheptulose 7-phosphate(2-) + D-glyceraldehyde 3-phosphate <=> D-xylulose 5-phosphate(2-) + D-ribose 5-phosphate  (intracellular)
   Genes: CDPW8_1280 or MetaCyc_GHZP_1304_MONOMER

6. ATP:D-ribose-5-phosphate diphosphotransferase, EC 2.7.6.1
   H(+) + AMP + 5-phosphoribosyl diphosphate <=> ATP + D-ribose 5-phosphate  (intracellular)
   Genes: CDPW8_0870 or MetaCyc_GHZP_882_MONOMER

7. ATP:D-ribose 5-phosphotransferase, EC 2.7.1.15
   H(+) + ADP + D-ribose 5-phosphate <=> ATP + beta-D-ribose  (intracellular)
   Genes: CDPW8_0655

8. D-ribose-5-phosphate aldose-ketose-isomerase, EC 5.3.1.20, 5.3.1.6
   D-ribulose 5-phosphate(2-) <=> D-ribose 5-phosphate  (intracellular)
   Genes: CDPW8_1789 or MetaCyc_GHZP_1823_MONOMER

9. D-Ribose 1,5-phosphomutase, EC 5.4.2.2, 5.4.2.7
   alpha-D-ribose 1-phosphate(2-) <=> D-ribose 5-phosphate  (intracellular)
   Genes: CDPW8_1854

10. D-Ribulose-5-phosphate 3-epimerase, EC 5.1.3.1
   D-xylulose 5-phosphate(2-) <=> D-ribulose 5-phosphate(2-)  (intracellular)
   Genes: CDPW8_1298 or MetaCyc_GHZP_1322_MONOMER

11. 6-phospho-D-gluconate:NADP+ 2-oxidoreductase (decarboxylating), EC 1.1.1.-, 1.1.1.44
   CO(2) + D-ribulose 5-phosphate(2-) + NADPH <=> 6-phosphonatooxy-D-gluconate + NADP(+)  (intracellular)
   Genes: CDPW8_1191 or MetaCyc_GHZP_1214_MONOMER

12. 6-Phospho-D-glucono-1,5-lactone lactonohydrolase, EC 3.1.1.31
   H2O + 6-O-phosphono-D-glucono-1,5-lactone <=> H(+) + 6-phosphonatooxy-D-gluconate  (intracellular)
   Genes: CDPW8_1284 or MetaCyc_GHZP_1308_MONOMER

13. ATP:D-Gluconate 6-phosphotransferase, EC 2.7.1.12
   H(+) + 6-phosphonatooxy-D-gluconate + ADP <=> ATP + D-gluconate  (intracellular)
   Genes: CDPW8_0270 or MetaCyc_GHZP_273_MONOMER

14. D-glucose-6-phosphate:NADP+ 1-oxidoreductase, EC 1.1.1.49
   H(+) + 6-O-phosphono-D-glucono-1,5-lactone + NADPH <=> NADP(+) + beta-D-glucose 6-phosphate(2-)  (intracellular)
   Genes: CDPW8_1282 or MetaCyc_GHZP_1306_MONOMER

15. alpha-D-Glucose 6-phosphate ketol-isomerase, EC 5.1.3.15, 5.3.1.9
   alpha-D-glucose 6-phosphate(2-) <=> beta-D-glucose 6-phosphate(2-)  (intracellular)
   Genes: CDPW8_0804 or CDPW8_2324

16. D-glyceraldehyde 3-phosphate:NADP+ oxidoreductase, EC 1.2.1.9
   H2O + NADP(+) + D-glyceraldehyde 3-phosphate <=> 2 H(+) + 3-phospho-D-glycerate + NADPH  (intracellular)
   Genes: MetaCyc_GHZP_873_MONOMER or MetaCyc_GHZP_1312_MONOMER

17. D-Fructose 6-phosphate:D-glyceraldehyde-3-phosphate glycolaldehyde transferase, EC 2.2.1.1
   D-xylulose 5-phosphate(2-) + D-erythrose 4-phosphate(2-) <=> D-glyceraldehyde 3-phosphate + beta-D-fructofuranose 6-phosphate(2-)  (intracellular)
   Genes: CDPW8_1280 or MetaCyc_GHZP_1304_MONOMER

18. sedoheptulose-7-phosphate:D-glyceraldehyde-3-phosphate glyceronetransferase, EC 2.2.1.2
   D-erythrose 4-phosphate(2-) + beta-D-fructofuranose 6-phosphate(2-) <=> sedoheptulose 7-phosphate(2-) + D-glyceraldehyde 3-phosphate  (intracellular)
   Genes: CDPW8_1281 or MetaCyc_GHZP_1305_MONOMER

19. ATP:D-fructose-6-phosphate 1-phosphotransferase, EC 2.7.1.11
   H(+) + D-fructofuranose 1,6-bisphosphate(4-) + ADP <=> ATP + beta-D-fructofuranose 6-phosphate(2-)  (intracellular)
   Genes: CDPW8_1064 or CDPW8_0905 or MetaCyc_GHZP_1079_MONOMER or MetaCyc_GHZP_1453_MONOMER

20. D-Fructose-1,6-bisphosphate 1-phosphohydrolase, EC 3.1.3.11
   H2O + D-fructofuranose 1,6-bisphosphate(4-) <=> beta-D-fructofuranose 6-phosphate(2-) + phosphate  (intracellular)
   Genes: CDPW8_0905 or CDPW8_1064 or MetaCyc_GHZP_919_MONOMER

21. alpha-D-Glucose 6-phosphate ketol-isomerase, EC 5.3.1.9
   beta-D-fructofuranose 6-phosphate(2-) <=> alpha-D-glucose 6-phosphate(2-)  (intracellular)
   Genes: CDPW8_0804 or MetaCyc_GHZP_816_MONOMER

22. ADP:D-fructose-6-phosphate 1-phosphotransferase, EC 2.7.1.146
   H(+) + AMP + D-fructofuranose 1,6-bisphosphate(4-) <=> ADP + beta-D-fructofuranose 6-phosphate(2-)  (intracellular)
   Genes: CDPW8_0905 or CDPW8_1064

23. ATP:(R)-glycerate 2-phosphotransferase, EC 2.7.1.165, 2.7.1.31
   H(+) + 2-phospho-D-glycerate + ADP <=> D-glycerate + ATP  (intracellular)
   Genes: MetaCyc_GHZP_1566_MONOMER